Purine and Pyrimidine Biosynthesis in an organism or community that the file does not name
Subsystem of NT5006 (franciscozorrilla/melanie_screen_GEMs), a genome-scale metabolic model of an organism or community that the file does not name. It holds 22 reactions and 23 genes.
The model file names no subsystems; reactions are grouped by the subsystem or pathway that their identifiers have in BiGG, VMH, KEGG or MetaCyc, so a group may be only a fragment of its pathway.

reaction | equation | compartment | EC | gene rule | PMID
Adenylosuccinate synthase | L-Aspartate + GTP + IMP => N6-(1,2-Dicarboxyethyl)-AMP + GDP + 2 H+ + Phosphate | cytosol | 6.3.4.4 | NZ_CP068170_1_874 | -
Adenylsuccinate lyase | N6-(1,2-Dicarboxyethyl)-AMP <=> AMP + Fumarate | cytosol | 4.3.2.2 | NZ_CP068170_1_847 | -
Adenylosuccinate lyase | (S)-2-[5-Amino-1-(5-phospho-D-ribosyl)imidazole-4-carboxamido]succinate <=> 5-Amino-1-(5-Phospho-D-ribosyl)imidazole-4-carboxamide + Fumarate | cytosol | 4.3.2.2 | NZ_CP068170_1_847 | -
Phosphoribosylaminoimidazolecarboxamide formyltransferase | 10-Formyltetrahydrofolate + 5-Amino-1-(5-Phospho-D-ribosyl)imidazole-4-carboxamide <=> 5-Formamido-1-(5-phospho-D-ribosyl)imidazole-4-carboxamide + 5,6,7,8-Tetrahydrofolate | cytosol | 2.1.2.3 | NZ_CP068170_1_844 | -
IMP cyclohydrolase | H2O + IMP <=> 5-Formamido-1-(5-phospho-D-ribosyl)imidazole-4-carboxamide | cytosol | 3.5.4.10 | NZ_CP068170_1_844 | -
Phosphoribosylglycinamide formyltransferase | 10-Formyltetrahydrofolate + N1-(5-Phospho-D-ribosyl)glycinamide <=> N2-Formyl-N1-(5-phospho-D-ribosyl)glycinamide + H+ + 5,6,7,8-Tetrahydrofolate | cytosol | 2.1.2.2 | NZ_CP068170_1_843 | -
Phosphoribosylformylglycinamidine synthase | ATP + N2-Formyl-N1-(5-phospho-D-ribosyl)glycinamide + L-Glutamine + H2O => ADP + 2-(Formamido)-N1-(5-phospho-D-ribosyl)acetamidine + L-Glutamate + H+ + Phosphate | cytosol | 6.3.5.3 | NZ_CP068170_1_846 | -
Phosphoribosylaminoimidazole synthase | ATP + 2-(Formamido)-N1-(5-phospho-D-ribosyl)acetamidine => ADP + 5-amino-1-(5-phospho-D-ribosyl)imidazole + 2 H+ + Phosphate | cytosol | 6.3.3.1 | NZ_CP068170_1_179 or NZ_CP068170_1_842 | -
Phosphoribosylaminoimidazole carboxylase | 5-amino-1-(5-phospho-D-ribosyl)imidazole + ATP + Bicarbonate => 5-phosphoribosyl-5-carboxyaminoimidazole + ADP + H+ + Phosphate | cytosol | 6.3.4.18 | NZ_CP068170_1_103 | -
Phosphoribosylaminoimidazole carboxylase (mutase rxn) | 5-amino-1-(5-phospho-D-ribosyl)imidazole-4-carboxylate <=> 5-phosphoribosyl-5-carboxyaminoimidazole | cytosol | 5.4.99.18 | NZ_CP068170_1_103 | -
Aspartate carbamoyltransferase | L-Aspartate + Carbamoyl phosphate => N-Carbamoyl-L-aspartate + H+ + Phosphate | cytosol | 2.1.3.2 | NZ_CP068170_1_1468 | -
Dihydroorotase | (S)-Dihydroorotate + H2O <=> N-Carbamoyl-L-aspartate + H+ | cytosol | 3.5.2.3 | NZ_CP068170_1_1467 | -
CTP synthase (glutamine) | ATP + L-Glutamine + H2O + UTP => ADP + CTP + L-Glutamate + 2 H+ + Phosphate | cytosol | 6.3.4.2 | NZ_CP068170_1_3159 | -
Dihydoorotic acid dehydrogenase  irreversible | (S)-Dihydroorotate + O2 => Hydrogen peroxide + Orotate | cytosol | 1.3.99.11 | NZ_CP068170_1_1465 and NZ_CP068170_1_1466 | -
Orotate phosphoribosyltransferase | Orotidine 5'-phosphate + Diphosphate <=> Orotate + 5-Phospho-alpha-D-ribose 1-diphosphate | cytosol | 2.4.2.10 | NZ_CP068170_1_1249 | -
Glutamine phosphoribosyldiphosphate amidotransferase | L-Glutamine + H2O + 5-Phospho-alpha-D-ribose 1-diphosphate => L-Glutamate + Diphosphate + 5-Phospho-beta-D-ribosylamine | cytosol | 2.4.2.14 | NZ_CP068170_1_1033 or NZ_CP068170_1_2012 | -
Phosphoribosylglycinamide synthase | ATP + Glycine + 5-Phospho-beta-D-ribosylamine <=> ADP + N1-(5-Phospho-D-ribosyl)glycinamide + H+ + Phosphate | cytosol | 6.3.4.13 | NZ_CP068170_1_226 or NZ_CP068170_1_845 | -
IMP dehydrogenase | H2O + IMP + NAD+ => H+ + NADH + Xanthosine 5'-phosphate | cytosol | 1.1.1.205 | NZ_CP068170_1_1562 | -
GMP synthase | ATP + L-Glutamine + H2O + Xanthosine 5'-phosphate => AMP + L-Glutamate + GMP + 2 H+ + Diphosphate | cytosol | 6.3.5.2 | NZ_CP068170_1_875 | -
Guanylate kinase  GMPdATP | DATP + GMP <=> DADP + GDP | cytosol | 2.7.4.8 | NZ_CP068170_1_1904 | -
Orotidine-5'-phosphate decarboxylase | H+ + Orotidine 5'-phosphate => CO2 + UMP | cytosol | 4.1.1.23 | NZ_CP068170_1_1250 | -
Phosphoribosylaminoimidazolesuccinocarboxamide synthase | 5-amino-1-(5-phospho-D-ribosyl)imidazole-4-carboxylate + L-Aspartate + ATP => (S)-2-[5-Amino-1-(5-phospho-D-ribosyl)imidazole-4-carboxamido]succinate + ADP + H+ + Phosphate | cytosol | 6.3.2.6 | NZ_CP068170_1_841 | -